One subsystem of SRR9205703.asm1 (Gibbons-Lab/2021_microbiome_course_data), a genome-scale metabolic model of an organism or community that the file does not name: 16 reactions and 7 genes.
The model file names no subsystems; reactions are grouped by the subsystem or pathway that their identifiers have in BiGG, VMH, KEGG or MetaCyc, so a group may be only a fragment of its pathway.

1. Ampicilin  transport out via proton antiport TtgABC system  cytoplasmexternal
   Ampicillin [cytosol] + H+ [periplasm] => Ampicillin [extracellular space] + H+ [cytosol]
   Genes: k141_42_413 or (k141_33_45 and k141_40_71 and k141_62_120)

2. Ampicilin  transport out via proton antiport TtgABC system  periplasmexternal
   Ampicillin [periplasm] + H+ [periplasm] => Ampicillin [extracellular space] + H+ [cytosol]
   Genes: k141_42_413 or (k141_33_45 and k141_40_71 and k141_62_120)

3. Chloramphenicol extrusion
   Chloramphenicol [cytosol] + H+ [periplasm] => Chloramphenicol [extracellular space] + H+ [cytosol]
   Genes: k141_42_413 or (k141_33_45 and k141_40_71 and k141_62_120)

4. Chloramphenicol extrusion via ABC system
   ATP [cytosol] + Chloramphenicol [cytosol] + H2O [cytosol] => ADP [cytosol] + Chloramphenicol [extracellular space] + H+ [cytosol] + Phosphate [cytosol]
   Genes: k141_27_76

5. Formaldehyde extrusion pump
   Formaldehyde [cytosol] + H+ [periplasm] => Formaldehyde [extracellular space] + H+ [cytosol]
   Genes: k141_33_47 and k141_40_71

6. Formaldehyde extrusion  pp
   Formaldehyde [cytosol] + H+ [periplasm] => Formaldehyde [periplasm] + H+ [cytosol]
   Genes: k141_51_17

7. Indole transport out via proton antiport  cytosolexternal
   H+ [periplasm] + Indole [cytosol] => H+ [cytosol] + Indole [extracellular space]
   Genes: k141_42_413 or (k141_33_45 and k141_40_71 and k141_62_120)

8. Indole transport out via proton antiport  periplasmexternal
   H+ [periplasm] + Indole [periplasm] => H+ [cytosol] + Indole [extracellular space]
   Genes: k141_42_413 or (k141_33_45 and k141_40_71 and k141_62_120)

9. M xylene  transport out via proton antiport  cytosolexternal
   H+ [periplasm] + M-Xylene [cytosol] => H+ [cytosol] + M-Xylene [extracellular space]
   Genes: k141_42_413 or (k141_33_45 and k141_40_71 and k141_62_120)

10. M xylene transport out via proton antiport  periplasmexternal
   H+ [periplasm] + M-Xylene [periplasm] => H+ [cytosol] + M-Xylene [extracellular space]
   Genes: k141_42_413 or (k141_33_45 and k141_40_71 and k141_62_120)

11. Phenylethanol extrusiont via ABC system
   ATP [cytosol] + H2O [cytosol] + Phenylethyl alcohol [cytosol] => ADP [cytosol] + H+ [cytosol] + Phenylethyl alcohol [extracellular space] + Phosphate [cytosol]
   Genes: k141_27_76

12. P xylene  transport out via proton antiport  cytosolexternal
   H+ [periplasm] + P-methyltoluene [cytosol] => H+ [cytosol] + P-methyltoluene [extracellular space]
   Genes: k141_42_413 or (k141_33_45 and k141_40_71 and k141_62_120)

13. P xylene transport out via proton antiport  periplasmexternal
   H+ [periplasm] + P-methyltoluene [periplasm] => H+ [cytosol] + P-methyltoluene [extracellular space]
   Genes: k141_42_413 or (k141_33_45 and k141_40_71 and k141_62_120)

14. Toluene  transport out via proton antiport  cytosolexternal
   H+ [periplasm] + Toluene [cytosol] => H+ [cytosol] + Toluene [extracellular space]
   Genes: k141_42_413 or (k141_33_45 and k141_40_71 and k141_62_120)

15. Toluene transport out via proton antiport  periplasmexternal
   H+ [periplasm] + Toluene [periplasm] => H+ [cytosol] + Toluene [extracellular space]
   Genes: k141_42_413 or (k141_33_45 and k141_40_71 and k141_62_120)

16. Tetracycline transport via TtgABC  system
   H+ [periplasm] + Tetracycline [cytosol] => H+ [cytosol] + Tetracycline [extracellular space]
   Genes: k141_42_413 or (k141_33_45 and k141_40_71 and k141_62_120)

Subsystem: Transport, solvent extrusion